AGORA2 Enterococcus faecalis B1678: Aminosugar metabolism
Organism: Enterococcus faecalis B1678
12 reactions and 16 genes.

1. N-Acetylglucosamine Kinase (ACGAMK), EC 2.7.1.59
   N-acetyl-D-glucosamine + ATP => N-acetyl-D-glucosamine 6-phosphate(2-) + ADP + H+  (cytosol)

2. N-Acetylglucosamine-6-Phosphate Deacetylase (AGDC), EC 3.5.1.25
   N-acetyl-D-glucosamine 6-phosphate(2-) + H2O => Acetate + D-Glucosamine 6-phosphate  (cytosol)
   Genes: Enterococcus_faecalis_B1678__.RAST.CDS.1895 or Enterococcus_faecalis_B1678__.RAST.CDS.467

3. Glucosamine-6-Phosphate Deaminase (G6PDA), EC 3.5.99.6
   D-Glucosamine 6-phosphate + H2O => D-Fructose 6-phosphate + Ammonium  (cytosol)
   Genes: Enterococcus_faecalis_B1678__.RAST.CDS.964 or Enterococcus_faecalis_B1678__.RAST.CDS.949

4. Glutamine-Fructose-6-Phosphate Transaminase (GF6PTA), EC 2.6.1.16
   D-Fructose 6-phosphate + L-glutamine => D-Glucosamine 6-phosphate + L-glutamate  (cytosol)
   Genes: 1157348.3.2058.peg

5. N-acetylmannosamine 6-phosphate epimerase (AMANAPEr), EC 5.1.3.9
   N-acetyl-D-mannosamine 6-phosphate(2-) <=> N-acetyl-D-glucosamine 6-phosphate(2-)  (cytosol)
   Genes: Enterococcus_faecalis_B1678__.RAST.CDS.1136

6. UDP-N-Acetylglucosamine Diphosphorylase (UAGDP), EC 2.7.7.23
   N-Acetyl-D-glucosamine 1-phosphate + H+ + UTP => Diphosphate + UDP-N-acetyl-alpha-D-glucosamine(2-)  (cytosol)
   Genes: 1157348.3.100_5_4.peg

7. UDP-N-acetylglucosamine 2-epimerase (UAG2E), EC 5.1.3.14
   UDP-N-acetyl-alpha-D-glucosamine(2-) <=> UDP-N-acetyl-D-mannosamine  (cytosol)
   Genes: Enterococcus_faecalis_B1678__.RAST.CDS.282

8. beta-1,4-N-acetylmannosaminyltransferase (UACMAMAT), EC 2.4.1.187
   UDP-N-acetyl-D-mannosamine + Undecaprenyl diphospho N-acetyl-glucosamine <=> N-Acetyl-beta-D-mannosaminyl-1,4-N-acetyl-D- glucosaminyldiphosphoundecaprenol + H+ + UDP  (cytosol)
   Genes: Enterococcus_faecalis_B1678__.RAST.CDS.1755

9. UDP-N-acetyl-D-glucosamine 2-epimerase (Hydrolysis) (UAG2EMA), EC 3.2.1.183, 5.1.3.14, 5.1.3.7
   H2O + UDP-N-acetyl-alpha-D-glucosamine(2-) <=> N-acetyl-D-mannosamine + H+ + UDP  (cytosol)
   Genes: Enterococcus_faecalis_B1678__.RAST.CDS.282

10. UDP-N-Acetylglucosamine 4-Epimerase (UAG4E), EC 5.1.3.7
   UDP-N-acetyl-alpha-D-glucosamine(2-) <=> UDP-N-acetyl-D-galactosamine(2-)  (cytosol)
   Genes: Enterococcus_faecalis_B1678__.RAST.CDS.2714 or Enterococcus_faecalis_B1678__.RAST.CDS.1654 or Enterococcus_faecalis_B1678__.RAST.CDS.3205 or Enterococcus_faecalis_B1678__.RAST.CDS.1245

11. UDP-N-acetylglucosamine 1-carboxyvinyltransferase (EC 2.5.1.7) (UAGCVT_r)
   Phosphoenolpyruvate + UDP-N-acetyl-alpha-D-glucosamine(2-) <=> phosphate + UDP-N-acetyl-3-O-(1-carboxyvinyl)-D-glucosamine  (cytosol)
   Genes: Enterococcus_faecalis_B1678__.RAST.CDS.1751 or Enterococcus_faecalis_B1678__.RAST.CDS.3043

12. UDPgalactopyranose mutase (UDPGALM), EC 5.4.99.9
   UDP-D-galactose(2-) => UDP-D-galacto-1,4-furanose  (cytosol)
   Genes: Enterococcus_faecalis_B1678__.RAST.CDS.2968